One subsystem of KBase model GCF_000196675.1, a genome-scale metabolic model of Pseudonocardia benzenivorans CB1190: 3 reactions and 3 genes.
The model file names no subsystems; reactions are grouped by the subsystem or pathway that their identifiers have in BiGG, VMH, KEGG or MetaCyc, so a group may be only a fragment of its pathway.

reaction | equation | compartment | EC | gene rule | PMID
UDP-N-acetylmuramate:L-alanine ligase (ADP-forming) | ATP + L-Alanine + UDP-MurNAc => ADP + Phosphate + H+ + UDP-N-acetylmuramoyl-L-alanine | cytosol | 6.3.2.8 | PSED_RS14045 | -
UDP-N-acetylmuramoyl-L-alanine:D-glutamate ligase(ADP-forming) | ATP + D-Glutamate + UDP-N-acetylmuramoyl-L-alanine => ADP + Phosphate + H+ + UDP-N-acetylmuramoyl-L-alanyl-D-glutamate | cytosol | 6.3.2.9 | PSED_RS14030 | -
glutamate racemase | L-Glutamate <=> D-Glutamate | cytosol | 5.1.1.3 | PSED_RS07580 | -

Subsystem: D-Glutamine and D-glutamate metabolism